Path2Models BMID000000142705: Amino sugar and nucleotide sugar metabolism
Organism: Bifidobacterium longum subsp. longum F8
21 reactions and 21 genes.
The model assigns no subsystems; reactions are grouped by the KEGG pathway of their KEGG reaction, so a group may be only a fragment of its pathway. Arrows are two-way because the pipeline did not curate directions.

1. UDP-glucose 4-epimerase (MNXR55998_i), EC 5.1.3.2
   UDP-D-glucose(2-) ⇌ UDP-alpha-D-galactose  (intracellular)
   Genes: BIL_03190 or BIL_03740

2. UDP-glucose:alpha-D-galactose-1-phosphate uridylyltransferase (MNXR56013_i), EC 2.7.7.12
   alpha-D-galactose 1-phosphate(2-) + UDP-D-glucose(2-) ⇌ alpha-D-glucose 1-phosphate(2-) + UDP-alpha-D-galactose  (intracellular)
   Genes: BIL_03750 or BIL_14490

3. alpha-D-Glucose 1-phosphate 1,6-phosphomutase (MNXR34277_i), EC 5.4.2.10, 5.4.2.2, 5.4.2.5, 5.4.2.6, 5.4.2.8
   alpha-D-glucose 6-phosphate(2-) ⇌ alpha-D-glucose 1-phosphate(2-)  (intracellular)
   Genes: BIL_03870

4. ATP:alpha-D-glucose-1-phosphate adenylyltransferase (MNXR33815_i), EC 2.7.7.27
   H(+) + ATP + alpha-D-glucose 1-phosphate(2-) ⇌ diphosphate(3-) + ADP-D-glucose  (intracellular)
   Genes: BIL_10840

5. UTP:N-acetyl-alpha-D-glucosamine-1-phosphate uridylyltransferase (MNXR5200_i), EC 2.7.7.23
   H(+) + diphosphate(3-) + UDP-N-acetyl-alpha-D-glucosamine(2-) ⇌ H(+) + UTP (3-) + N-acetyl-alpha-D-glucosamine 1-phosphate(2-)  (intracellular)
   Genes: BIL_11950

6. Acetyl-CoA:D-glucosamine-1-phosphate N-acetyltransferase (MNXR2417_i), EC 2.3.1.157
   H(+) + CoA + N-acetyl-alpha-D-glucosamine 1-phosphate(2-) ⇌ acetyl-CoA(4-) + alpha-D-glucosamine 1-phosphate(1-)  (intracellular)
   Genes: BIL_11950

7. acetyl-CoA:D-glucosamine-6-phosphate N-acetyltransferase (MNXR375_i), EC 2.3.1.4
   H(+) + CoA + N-acetyl-D-glucosamine 6-phosphate ⇌ acetyl-CoA(4-) + 2-ammonio-2-deoxy-D-glucopyranose 6-phosphate(1-)  (intracellular)
   Genes: BIL_07090

8. D-glucosamine-6-phosphate aminohydrolase (ketol isomerizing) (MNXR37125_i), EC 3.5.99.6
   H2O + 2-ammonio-2-deoxy-D-glucopyranose 6-phosphate(1-) ⇌ NH4(+) + beta-D-fructofuranose 6-phosphate(2-)  (intracellular)
   Genes: BIL_07080 or BIL_20240

9. alpha-D-Glucose 6-phosphate ketol-isomerase (MNXR35757_i), EC 5.3.1.9
   beta-D-fructofuranose 6-phosphate(2-) ⇌ alpha-D-glucose 6-phosphate(2-)  (intracellular)
   Genes: BIL_15370

10. ATP:alpha-D-glucose 6-phosphotransferase (MNXR14890_i), EC 2.7.1.1, 2.7.1.2
   H(+) + alpha-D-glucose 6-phosphate(2-) + ADP ⇌ ATP + alpha-D-glucose  (intracellular)
   Genes: BIL_02990 or BIL_01170

11. Polyphosphate:D-glucose 6-phosphotransferase (MNXR14977_i), EC 2.7.1.63
   an oligophosphate + alpha-D-glucose ⇌ an oligophosphate + alpha-D-glucose 6-phosphate(2-)  (intracellular)
   Genes: BIL_01170 or BIL_02990

12. ATP:D-fructose 6-phosphotransferase (MNXR35952_i), EC 2.7.1.1, 2.7.1.4
   H(+) + ADP + beta-D-fructofuranose 6-phosphate(2-) ⇌ beta-D-fructofuranose + ATP  (intracellular)
   Genes: BIL_07040

13. L-glutamine:D-fructose-6-phosphate isomerase (deaminating) (MNXR37162_i), EC 2.6.1.16
   L-glutamine zwitterion + beta-D-fructofuranose 6-phosphate(2-) ⇌ 2-ammonio-2-deoxy-D-glucopyranose 6-phosphate(1-) + L-glutamate  (intracellular)
   Genes: BIL_07080 or BIL_20240

14. N-Acetyl-D-glucosamine-6-phosphate amidohydrolase (MNXR542_i), EC 3.5.1.25
   H2O + N-acetyl-D-glucosamine 6-phosphate ⇌ acetate + 2-ammonio-2-deoxy-D-glucopyranose 6-phosphate(1-)  (intracellular)
   Genes: BIL_07090

15. D-Glucosamine 1-phosphate 1,6-phosphomutase (MNXR4183_i), EC 5.4.2.10, 5.4.2.2
   alpha-D-glucosamine 1-phosphate(1-) ⇌ 2-ammonio-2-deoxy-D-glucopyranose 6-phosphate(1-)  (intracellular)
   Genes: BIL_14220

16. UTP:alpha-D-galactose-1-phosphate uridylyltransferase (MNXR55540_i), EC 2.7.7.10
   H(+) + diphosphate(3-) + UDP-alpha-D-galactose ⇌ H(+) + UTP (3-) + alpha-D-galactose 1-phosphate(2-)  (intracellular)
   Genes: BIL_03750 or BIL_14490

17. ATP:D-galactose 1-phosphotransferase (MNXR32659_i), EC 2.7.1.6
   H(+) + alpha-D-galactose 1-phosphate(2-) + ADP ⇌ ATP + D-galactopyranose  (intracellular)
   Genes: BIL_14480

18. UDP-N-acetylmuramate:NADP+ oxidoreductase (MNXR56251_i), EC 1.1.1.158
   H(+) + NADH(2-) + UDP-N-acetyl-3-O-(1-carboxylatovinyl)-alpha-D-glucosamine ⇌ UDP-N-acetyl-alpha-D-muramate + NAD(+)  (intracellular)
   Genes: BIL_04540

19. UDP-N-acetylmuramate:NADP+ oxidoreductase (MNXR55988_i), EC 1.1.1.158
   H(+) + UDP-N-acetyl-3-O-(1-carboxylatovinyl)-alpha-D-glucosamine + NADPH ⇌ NADP(+) + UDP-N-acetyl-alpha-D-muramate  (intracellular)
   Genes: BIL_04540

20. D-xylose xylohydrolase (MNXR14817_i), EC 3.2.1.37
   H2O + 1,4-beta-D-Xylan ⇌ D-xylose + 1,4-beta-D-Xylan  (intracellular)
   Genes: BIL_02800

21. alpha-L-arabinan arabinofuranohydrolase (MNXR14886_i), EC 3.2.1.55
   H2O + Arabinan ⇌ L-arabinopyranose + Arabinan  (intracellular)
   Genes: BIL_04040 or BIL_14000 or BIL_18500